Valine, leucine, and isoleucine metabolism in Clostridium botulinum B str Eklund 17B
Subsystem of AGORA2 Clostridium botulinum B str Eklund 17B, a genome-scale metabolic model of Clostridium botulinum B str Eklund 17B, version 2.01. It holds 28 reactions and 33 genes.

reaction | equation | compartment | EC | gene rule | PMID
ACOADH2: acyl-CoA dehydrogenase (Isobutiryl-CoA) | 2 isobutyryl-CoA(4-) + O2 -> 2 2-Methylprop-2-enoyl-CoA + 2 H2O | cytosol | 1.3.8.1 | CB17B_RS06625 or CB17B_RS09580 or CB17B_RS01830 | -
DHAD1: dihydroxy-acid dehydratase (2,3-dihydroxy-3-methylbutanoate) | (R)-2,3-Dihydroxy-3-methylbutanoate -> 3-methyl-2-oxobutanoate + H2O | cytosol | 4.2.1.9 | 508765.6.295.peg | -
3MOBS: 3-methyl-2-oxobutanoate synthase | 3-Carboxy-3-hydroxy-4-methylpentanoate + CoA + H+ <-> 3-methyl-2-oxobutanoate + Acetyl-CoA + H2O | cytosol | 2.3.3.13, 4.1.3.12 | 508765.6.1255.peg | -
VALTA: Valine Transaminase | 2-Oxoglutarate + L-valine <-> 3-methyl-2-oxobutanoate + L-glutamate | cytosol | 2.6.1.42, 2.6.1.6 | 508765.6.1020_18.peg or 508765.6.729_18.peg | -
ILETA: Isoleucine Transaminase | 2-Oxoglutarate + L-isoleucine <-> 3-methyl-2-oxopentanoate + L-glutamate | cytosol | 2.6.1.42 | 508765.6.1020_18.peg or 508765.6.729_18.peg | -
OIVD3: 2-oxoisovalerate dehydrogenase (acylating; 3-methyl-2-oxopentanoate) | 3-methyl-2-oxopentanoate + CoA + NAD+ -> 2-methylbutanoyl-CoA(4-) + CO2 + NADH | cytosol | 1.2.1.25 | - | -
ACOAD20: (S)-2-methylbutanoyl-CoA:oxygen 2,3-oxidoreductase | 2 2-methylbutanoyl-CoA(4-) + O2 -> 2 2-methylcrotonoyl-CoA(4-) + 2 H2O | cytosol | 1.3.8.1 | CB17B_RS01830 or CB17B_RS09580 or CB17B_RS06625 | -
LEUTA: Leucine Transaminase | 2-Oxoglutarate + L-leucine <-> 4-methyl-2-oxopentanoate + L-glutamate | cytosol | 2.6.1.42, 2.6.1.6, 2.6.1.67 | 508765.6.1020_18.peg or 508765.6.729_18.peg | -
OIVD1r: 2-oxoisovalerate dehydrogenase (acylating; 4-methyl-2-oxopentaoate) | 4-methyl-2-oxopentanoate + CoA + NAD+ <-> CO2 + Isovaleryl-CoA + NADH | cytosol | 1.2.1.25 | - | -
IPMD2: (2R,3S)-3-methylmalate:NAD+ oxidoreductase | D-erythro-3-Methylmalate + NAD+ -> 2-Oxobutanoate + CO2 + NADH | cytosol | - | 508765.6.294.peg | -
ACHBPL: (S)-2-Aceto-2-hydroxybutanoate pyruvate-lyase (carboxylating) | 2-Oxobutanoate + Hydroxy ethyl Thiamin diphosphate <-> (S)-2-Aceto-2-hydroxybutanoate + Thiamine diphosphate | cytosol | 2.2.1.6 | 508765.6.291_7.peg or 508765.6.296_6.peg or 508765.6.3177_6.peg or 508765.6.660_7.peg or 508765.6.661_6.peg | -
2AHBUTI: (S)-2-Aceto-2-hydroxybutanoate isomerase | (S)-2-Aceto-2-hydroxybutanoate <-> (R)-3-Hydroxy-3-methyl-2-oxopentanoate | cytosol | 1.1.1.86, 5.4.99.3 | (WP_012423881.1 or CB17B_RS01605) or (WP_012423881.1 or CB17B_RS01605) | -
23DHMPO: (R)-2,3-Dihydroxy-3-methylpentanoate:NADP+ oxidoreductase | (R)-2,3-Dihydroxy-3-methylpentanoate + NADP+ <-> (R)-3-Hydroxy-3-methyl-2-oxopentanoate + H+ + NADPH | cytosol | 1.1.1.86 | (CB17B_RS01605 or WP_012423881.1) or (WP_012423881.1 or CB17B_RS01605) | -
KARA2: ketol-acid reductoisomerase (2-Acetolactate) | (S)-2-Aceto-2-hydroxybutanoate + H+ + NADPH <-> (R)-2,3-Dihydroxy-3-methylpentanoate + NADP+ | cytosol | 1.1.1.86 | 508765.6.297.peg | -
DHAD2: Dihydroxy-acid dehydratase (2,3-dihydroxy-3-methylpentanoate) | (R)-2,3-Dihydroxy-3-methylpentanoate -> 3-methyl-2-oxopentanoate + H2O | cytosol | 4.2.1.9 | 508765.6.295.peg | -
ACLS_a: pyruvatethiamin diphosphate acetaldehydetransferase | H+ + Pyruvate + Thiamine diphosphate -> CO2 + Hydroxy ethyl Thiamin diphosphate | cytosol | 2.2.1.6 | ((WP_012423742.1 or CB17B_RS03530 or CB17B_RS01575) and (CB17B_RS11215 or CB17B_RS15675 or CB17B_RS01600 or CB17B_RS03535)) or WP_012424591.1 | -
ACLS_b: 2-Acetolactate pyruvate-lyase (carboxylating) | (S)-2-Acetolactate + Thiamine diphosphate <-> Hydroxy ethyl Thiamin diphosphate + Pyruvate | cytosol | 2.2.1.6 | 508765.6.291_7.peg or 508765.6.296_6.peg or 508765.6.3177_6.peg or 508765.6.660_7.peg or 508765.6.661_6.peg | -
ACLS: acetolactate synthase | H+ + 2 Pyruvate -> (S)-2-Acetolactate + CO2 | cytosol | 2.2.1.6 | WP_012424591.1 | -
ALACI: (S)-2-Acetolactate isomerase | (S)-2-Acetolactate <-> 2-Oxo-3-hydroxyisovalerate | cytosol | 5.4.99.3, 1.1.1.86 | 508765.6.297.peg | -
KARA3: ketol-acid reductoisomerase (2,3-dihydroxy-3-methylbutanoate) | (R)-2,3-Dihydroxy-3-methylbutanoate + NADP+ <-> 2-Oxo-3-hydroxyisovalerate + H+ + NADPH | cytosol | 1.1.1.86 | 508765.6.297.peg | -
KARA1: ketol-acid reductoisomerase (2,3-dihydroxy-3-methylbutanoate) | (R)-2,3-Dihydroxy-3-methylbutanoate + NADP+ <-> (S)-2-Acetolactate + H+ + NADPH | cytosol | 1.1.1.86 | 508765.6.297.peg | -
IPMDr: 3-isopropylmalate dehydrogenase (EC 1.1.1.85) | 3-Carboxy-2-hydroxy-4-methylpentanoate + NAD+ <-> 3-Carboxy-4-methyl-2-oxopentanoate + H+ + NADH | cytosol | 1.1.1.85 | 508765.6.294.peg | -
OMCDC: 2-Oxo-4-methyl-3-carboxypentanoate decarboxylation | 3-Carboxy-4-methyl-2-oxopentanoate + H+ -> 4-methyl-2-oxopentanoate + CO2 | cytosol | 1.1.1.85 | - | -
IPPMIa: 3-isopropylmalate dehydratase | 3-Carboxy-2-hydroxy-4-methylpentanoate <-> 2-Isopropylmaleate + H2O | cytosol | 4.2.1.33 | 508765.6.292_15.peg or 508765.6.293_16.peg | -
IPPMIb: 2-isopropylmalate hydratase | 2-Isopropylmaleate + H2O <-> 3-Carboxy-3-hydroxy-4-methylpentanoate | cytosol | 4.2.1.33 | 508765.6.292_15.peg or 508765.6.293_16.peg | -
MACCOAT: 2-Methylacetyl-CoA thiolase | 2-methylacetoacetyl-CoA(4-) + CoA -> Acetyl-CoA + Propanoyl-CoA | cytosol | 2.3.1.16 | CB17B_RS02405 | -
MMSAD2: methylmalonate-semialdehyde dehydrogenase (propanol) | CoA + NAD+ + Propanal -> H+ + NADH + Propanoyl-CoA | cytosol | 1.2.1.27 | CB17B_RS08450 or CB17B_RS10280 | -
OCOAT1r: 3-oxoacid CoA-transferase (Succinyl-CoA: acetoacetate) | Acetoacetate + Succinyl-CoA <-> Acetoacetyl-CoA + Succinate | cytosol | 2.8.3.5 | (CB17B_RS10270 or CB17B_RS03400) and (CB17B_RS10275 or CB17B_RS03395) | -

Genes: CB17B_RS01605, WP_012423881.1, 508765.6.1255.peg, 508765.6.291_7.peg, 508765.6.296_6.peg, 508765.6.3177_6.peg, 508765.6.660_7.peg, 508765.6.661_6.peg, WP_012424591.1, WP_012423742.1, CB17B_RS03530, CB17B_RS01575, CB17B_RS11215, CB17B_RS15675, CB17B_RS01600, CB17B_RS03535, CB17B_RS01830, CB17B_RS09580, CB17B_RS06625, 508765.6.297.peg, 508765.6.295.peg, 508765.6.1020_18.peg, 508765.6.729_18.peg, 508765.6.294.peg, 508765.6.292_15.peg, 508765.6.293_16.peg, CB17B_RS02405, CB17B_RS08450, CB17B_RS10280, CB17B_RS10270, CB17B_RS03400, CB17B_RS10275, CB17B_RS03395